One subsystem of v4.1.2 (Halion1/dFBA-Y.lipo), a genome-scale metabolic model of Yarrowia lipolytica: 22 reactions and 11 genes.

1. 2-oxo-4-methyl-3-carboxypentanoate decarboxylation, EC 2.6.1.42
   (2S)-2-isopropyl-3-oxosuccinate + H+ => 4-methyl-2-oxopentanoate + carbon dioxide  (mitochondrion)
   Genes: YALI0D01265g
   KEGG R01652
   Note: Reaction included due to orthology and bidirectional BLAST with S. cerevisiae gene, added by getModelFromHomology

2. leucine transaminase, EC 2.6.1.42
   2-oxoglutarate + L-leucine <=> 4-methyl-2-oxopentanoate + L-glutamate  (mitochondrion)
   Genes: YALI0D01265g
   Evidence: PMID 8798704
   KEGG R01090
   Note: Reaction included due to orthology and bidirectional BLAST with S. cerevisiae gene, added by getModelFromHomology

3. isoleucine transaminase, EC 2.6.1.42
   2-oxoglutarate + L-isoleucine <=> (S)-3-methyl-2-oxopentanoate + L-glutamate  (mitochondrion)
   Genes: YALI0D01265g
   Evidence: PMID 8798704
   KEGG R02199
   Note: Reaction included due to orthology and bidirectional BLAST with S. cerevisiae gene, added by getModelFromHomology

4. valine transaminase, mitochondiral, EC 2.6.1.42
   2-oxoglutarate + L-valine <=> 3-methyl-2-oxobutanoate + L-glutamate  (mitochondrion)
   Genes: YALI0D01265g
   Evidence: PMID 9748245
   KEGG R01214
   Note: Reaction included due to orthology and bidirectional BLAST with S. cerevisiae gene, added by getModelFromHomology

5. 2-isopropylmalate synthase, EC 2.3.3.13
   3-methyl-2-oxobutanoate + acetyl-CoA + H2O => coenzyme A + H+ + 2-isopropylmalate  (mitochondrion)
   Genes: YALI0B07447g
   Evidence: PMID 6090272
   KEGG R01213
   Note: Reaction included due to bidirectional BLAST with S. cerevisiae gene, added by getModelFromHomology

6. 3-isopropylmalate dehydratase, EC 4.2.1.33
   (2R,3S)-3-isopropylmalate <=> 2-isopropylmaleic acid + H2O  (cytoplasm)
   Genes: YALI0B01364g
   Evidence: PMID 3071717
   KEGG R04001
   Note: Reaction included due to orthology and bidirectional BLAST with S. cerevisiae gene, added by getModelFromHomology

7. 2-isopropylmalate hydratase, EC 4.2.1.33
   2-isopropylmaleic acid + H2O <=> 2-isopropylmalate  (cytoplasm)
   Genes: YALI0B01364g
   Evidence: PMID 3071717
   KEGG R03968
   Note: Reaction included due to orthology and bidirectional BLAST with S. cerevisiae gene, added by getModelFromHomology

8. 3-isopropylmalate dehydrogenase, EC 1.1.1.85
   (2R,3S)-3-isopropylmalate + NAD => (2S)-2-isopropyl-3-oxosuccinate + H+ + NADH  (cytoplasm)
   Genes: YALI0C00407g
   Evidence: PMID 6297759
   KEGG R04426
   Note: Identified by MENECO to produce biomass components

9. 2-oxo-4-methyl-3-carboxypentanoate decarboxylation, EC 2.6.1.42
   (2S)-2-isopropyl-3-oxosuccinate + H+ => 4-methyl-2-oxopentanoate + carbon dioxide  (cytoplasm)
   Genes: YALI0F19910g
   KEGG R01652
   Note: Reaction included due to orthology and bidirectional BLAST with S. cerevisiae gene, added by getModelFromHomology

10. leucine transaminase, EC 2.6.1.42
   2-oxoglutarate + L-leucine <=> 4-methyl-2-oxopentanoate + L-glutamate  (cytoplasm)
   Genes: YALI0F19910g
   Evidence: PMID 9748245
   KEGG R01090
   Note: Reaction included due to orthology and bidirectional BLAST with S. cerevisiae gene, added by getModelFromHomology

11. isoleucine transaminase, EC 2.6.1.42
   2-oxoglutarate + L-isoleucine <=> (S)-3-methyl-2-oxopentanoate + L-glutamate  (cytoplasm)
   Genes: YALI0F19910g
   Evidence: PMID 8798704
   KEGG R02199
   Note: Reaction included due to orthology and bidirectional BLAST with S. cerevisiae gene, added by getModelFromHomology

12. valine transaminase, EC 2.6.1.42
   2-oxoglutarate + L-valine <=> 3-methyl-2-oxobutanoate + L-glutamate  (cytoplasm)
   Genes: YALI0F19910g
   Evidence: PMID 9748245
   KEGG R01214
   Note: Reaction included due to orthology and bidirectional BLAST with S. cerevisiae gene, added by getModelFromHomology

13. 2-isopropylmalate synthase, EC 2.3.3.13
   3-methyl-2-oxobutanoate + acetyl-CoA + H2O => 2-isopropylmalate + coenzyme A + H+  (cytoplasm)
   Genes: YALI0B07447g
   Evidence: PMID 6090272
   KEGG R01213
   Note: Reaction included due to bidirectional BLAST with S. cerevisiae gene, added by getModelFromHomology

14. acetolactate synthase, EC 2.2.1.6
   H+ + 2 pyruvate => 2-acetyllactic acid + carbon dioxide  (mitochondrion)
   Genes: YALI0C00253g or (YALI0C09636g and YALI0C00253g)
   Evidence: PMID 8972574
   KEGG R00006
   Note: Reaction included due to orthology and bidirectional BLAST with S. cerevisiae gene, added by getModelFromHomology, manual curated grRules

15. acetohydroxy acid isomeroreductase, EC 1.1.1.86
   2-acetyllactic acid + H+ + NADPH => (R)-2,3-dihydroxy-3-methylbutanoate + NADP(+)  (mitochondrion)
   Genes: YALI0D03135g
   Evidence: PMID 8972574
   Note: Reaction included due to orthology and bidirectional BLAST with S. cerevisiae gene, added by getModelFromHomology

16. dihydroxy-acid dehydratase (2,3-dihydroxy-3-methylbutanoate), EC 4.2.1.9
   (R)-2,3-dihydroxy-3-methylbutanoate => 3-methyl-2-oxobutanoate + H2O  (mitochondrion)
   Genes: YALI0C23408g
   Evidence: PMID 14576278
   KEGG R04441
   Note: Reaction included due to orthology and bidirectional BLAST with S. cerevisiae gene, added by getModelFromHomology

17. L-serine deaminase, EC 4.3.1.17, 4.3.1.19
   L-serine => ammonium + pyruvate  (cytoplasm)
   Genes: YALI0E10307g
   Evidence: PMID 2194168
   Note: Reaction included due to bidirectional BLAST with S. cerevisiae gene, added by getModelFromHomology

18. L-threonine deaminase, EC 4.3.1.17, 4.3.1.19
   L-threonine => 2-oxobutanoate + ammonium  (cytoplasm)
   Genes: YALI0E10307g
   Evidence: PMID 1628804
   Note: Reaction included due to bidirectional BLAST with S. cerevisiae gene, added by getModelFromHomology

19. L-threonine deaminase, EC 4.3.1.19
   L-threonine => 2-oxobutanoate + ammonium  (mitochondrion)
   Genes: YALI0D02497g
   Evidence: PMID 3289762
   Note: Reaction included due to orthology and bidirectional BLAST with S. cerevisiae gene, added by getModelFromHomology

20. 2-aceto-2-hydroxybutanoate synthase, EC 2.2.1.6
   2-oxobutanoate + H+ + pyruvate => (S)-2-acetyl-2-hydroxybutanoate + carbon dioxide  (mitochondrion)
   Genes: YALI0C00253g or (YALI0C09636g and YALI0C00253g)
   Evidence: PMID 8972574
   KEGG R08648
   Note: Reaction included due to orthology and bidirectional BLAST with S. cerevisiae gene, added by getModelFromHomology, manual curated grRules

21. ketol-acid reductoisomerase (2-aceto-2-hydroxybutanoate), EC 1.1.1.86
   (S)-2-acetyl-2-hydroxybutanoate + H+ + NADPH => (2R,3R)-2,3-dihydroxy-3-methylpentanoate + NADP(+)  (mitochondrion)
   Genes: YALI0D03135g
   Evidence: PMID 3027658
   Note: Reaction included due to orthology and bidirectional BLAST with S. cerevisiae gene, added by getModelFromHomology

22. dihydroxy-acid dehydratase (2,3-dihydroxy-3-methylpentanoate), EC 4.2.1.9
   (2R,3R)-2,3-dihydroxy-3-methylpentanoate => (S)-3-methyl-2-oxopentanoate + H2O  (mitochondrion)
   Genes: YALI0C23408g
   Evidence: PMID 14576278
   KEGG R05070
   Note: Reaction included due to orthology and bidirectional BLAST with S. cerevisiae gene, added by getModelFromHomology

Subsystem: Valine, leucine and isoleucine biosynthesis